One subsystem of Path2Models BMID000000141430, a genome-scale metabolic model of Natronomonas pharaonis (strain ATCC 35678 / DSM 2160): 1 reaction and 2 genes.
The model assigns no subsystems; reactions are grouped by the KEGG pathway of their KEGG reaction, so a group may be only a fragment of its pathway. Arrows are two-way because the pipeline did not curate directions.

- chorismate(2-) ⇌ isochorismate(2-) in the intracellular. chorismate hydroxymutase (EC 5.4.4.2, 5.4.99.6), encoded by NP_RS06725 or MetaCyc_GJX0_1383_MONOMER.

Subsystem: Biosynthesis of siderophore group nonribosomal peptides